PWY-8187 in an organism or community that the file does not name
Subsystem of C_scindens_ATCC35704 (cumbof/muODE), a genome-scale metabolic model of an organism or community that the file does not name. It holds 8 reactions and 3 genes.

1. L-Arginine iminohydrolase, EC 3.5.3.6
   H2O + L-Arginine => NH3 + Citrulline  (cytosol)

2. Carbamoyl-phosphate:L-ornithine carbamoyltransferase, EC 2.1.3.3
   Carbamoylphosphate + Ornithine => Phosphate + H+ + Citrulline  (cytosol)
   Genes: CP036170_1_864

3. trans-4-Hydroxy-L-proline:NAD+ 5-oxidoreductase, EC 1.5.1.2
   NAD + trans-4-Hydroxy-L-proline => 2 H+ + NADH + 3-Hydroxy-L-1-pyrroline-5-carboxylate  (cytosol)
   Genes: CP036170_1_214 or CP036170_1_935

4. trans-4-Hydroxy-L-proline:NADP+ 5-oxidoreductase, EC 1.5.1.2
   NADP + trans-4-Hydroxy-L-proline => 2 H+ + NADPH + 3-Hydroxy-L-1-pyrroline-5-carboxylate  (cytosol)
   Genes: CP036170_1_214 or CP036170_1_935

5. L-glutamate 5-semialdehyde dehydratase (spontaneous)
   L-Glutamate5-semialdehyde => H2O + H+ + 1-Pyrroline-5-carboxylate  (cytosol)

6. L-Proline:NAD+ 5-oxidoreductase, EC 1.5.1.2
   2 H+ + NADH + 1-Pyrroline-5-carboxylate => NAD + L-Proline  (cytosol)
   Genes: CP036170_1_214 or CP036170_1_935

7. proline oxidase, EC 1.5.1.2
   L-Proline + Ubiquinone-8 => H+ + 1-Pyrroline-5-carboxylate + Ubiquinol-8  (cytosol)
   Genes: CP036170_1_214 or CP036170_1_935

8. L-Proline:NADP+ 5-oxidoreductase, EC 1.5.1.2
   2 H+ + NADPH + 1-Pyrroline-5-carboxylate => NADP + L-Proline  (cytosol)
   Genes: CP036170_1_214 or CP036170_1_935